G_Transport, chloroplast in an organism or community that the file does not name
Subsystem of H. lacustris strain nies (asaldivar93/haematococcus_lacustris), a genome-scale metabolic model of an organism or community that the file does not name. It holds 63 reactions and 2 genes.
The model file names no subsystems; reactions are grouped by the subsystem or pathway that their identifiers have in BiGG, VMH, KEGG or MetaCyc, so a group may be only a fragment of its pathway.

- 1-Aminocyclopropane-1-carboxylate [cytoplasm] <=> 1-Aminocyclopropane-1-carboxylate [chloroplast]. 1-Aminocyclopropane-1-carboxylate transport, chloroplast, no gene assigned.
- (R)-2,3-Dihydroxy-3-methylbutanoate [cytoplasm] <=> (R)-2,3-Dihydroxy-3-methylbutanoate [chloroplast]. 2,3-Dihydroxy-3-methylbutanoate transport, chloroplast, no gene assigned.
- (R)-2,3-Dihydroxy-3-methylpentanoate [cytoplasm] <=> (R)-2,3-Dihydroxy-3-methylpentanoate [chloroplast]. 2,3-Dihydroxy-3-methylpentanoate transport, chloroplast, no gene assigned.
- 2-Phosphoglycolate [chloroplast] <=> 2-Phosphoglycolate [cytoplasm]. 2-Phosphoglycolate transport via passive diffusion, chloroplast, no gene assigned.
- 3-Carboxy-3-hydroxy-4-methylpentanoate [cytoplasm] <=> 3-Carboxy-3-hydroxy-4-methylpentanoate [chloroplast]. 3-Carboxy-3-hydroxy-4-methylpentanoate transport, chloroplast, no gene assigned.
- 3-Methyl-2-oxobutanoate [cytoplasm] <=> 3-Methyl-2-oxobutanoate [chloroplast]. 3-Methyl-2-oxobutanoate transport, chloroplast, no gene assigned.
- 5-Methylthioadenosine [cytoplasm] <=> 5-Methylthioadenosine [chloroplast]. 5-Methylthioadenosine transport via diffusion, chloroplast, no gene assigned.
- Acetate [cytoplasm] <=> Acetate [chloroplast]. acetate transport, chloroplast, no gene assigned.
- 5-amino-1-(5-phospho-D-ribosyl)imidazole [cytoplasm] <=> 5-amino-1-(5-phospho-D-ribosyl)imidazole [chloroplast] + H+ [chloroplast]. AIR transport, chloroplast, no gene assigned.
- beta-Alanine [cytoplasm] <=> beta-Alanine [chloroplast]. beta-alanine transport, chloroplast, no gene assigned.
- S-Adenosylmethioninamine [cytoplasm] <=> S-Adenosylmethioninamine [chloroplast]. S-Adenosylmethioninamine transport via diffusion, chloroplast, no gene assigned.
- S-Adenosyl-L-homocysteine [cytoplasm] + S-Adenosyl-L-methionine [chloroplast] <=> S-Adenosyl-L-homocysteine [chloroplast] + S-Adenosyl-L-methionine [cytoplasm]. S-Adenosyl-L-methionine reversible transport, chloroplast, encoded by GFH18963.1.
- AMP [cytoplasm] <=> AMP [chloroplast]. AMP transport, chloroplast, no gene assigned.
- L-Aspartate [cytoplasm] + Sodium [cytoplasm] <=> L-Aspartate [chloroplast] + Sodium [chloroplast]. Aspartate:Na+ symporter, chloroplast, no gene assigned.
- L-Aspartate 4-semialdehyde [cytoplasm] <=> L-Aspartate 4-semialdehyde [chloroplast]. aspartate semialdehyde transport, chloroplast, no gene assigned.
- Hexadecenoate (16:1(9Z)) [chloroplast] <=> Hexadecenoate (16:1(9Z)) [cytoplasm]. fatty acid transport (16:1(9Z)), no gene assigned.
- octadecanoate (n-C18:0) [chloroplast] <=> octadecanoate (n-C18:0) [cytoplasm]. fatty acid transport (18:0), no gene assigned.
- octadecenoate (18:1(11Z)) [chloroplast] <=> octadecenoate (18:1(11Z)) [cytoplasm]. fatty acid transport (18:1(11Z)), no gene assigned.
- octadecenoate (18:1(9Z)) [chloroplast] <=> octadecenoate (18:1(9Z)) [cytoplasm]. fatty acid transport (18:1(9Z)), no gene assigned.
- FADH2 [cytoplasm] <=> FADH2 [chloroplast]. FADH2 transport, chloroplast, no gene assigned.
- FAD [cytoplasm] <=> FAD [chloroplast]. FAD transport by free diffusion, chloroplast, no gene assigned.
- ATP [cytoplasm] + Fe3+ [cytoplasm] + H2O [cytoplasm] => ADP [cytoplasm] + Fe3+ [chloroplast] + H+ [cytoplasm] + Phosphate [cytoplasm]. ferric iron transport (ABC-type), chloroplast (EC 3.6.3.30), encoded by GFH11746.1.
- trans,trans-Farnesyl diphosphate [chloroplast] <=> trans,trans-Farnesyl diphosphate [cytoplasm]. farnesyl pyrophosphate transport, no gene assigned.
- L-Glutamine [cytoplasm] + H+ [cytoplasm] <=> L-Glutamine [chloroplast] + H+ [chloroplast]. Vacuolar amino acid transporter (gln-L), chloroplast, no gene assigned.
- 4-Aminobutanoate [cytoplasm] + L-Glutamate [chloroplast] => 4-Aminobutanoate [chloroplast] + L-Glutamate [cytoplasm]. Glutamate:gamma-aminobutyrate antiporter, chloroplast irreversible, no gene assigned.
- L-Glutamate [chloroplast] + Sodium [chloroplast] => L-Glutamate [cytoplasm] + Sodium [cytoplasm]. Glutamate:Na+ symporter, chloroplast, no gene assigned.
- L-Glutamate [chloroplast] + H+ [chloroplast] => L-Glutamate [cytoplasm] + H+ [cytoplasm]. Amino acid transporter (glu-L), chloroplast, no gene assigned.
- Glycerol 3-phosphate [chloroplast] => Glycerol 3-phosphate [cytoplasm]. glycerol 3-phosphate transport (chloroplast), no gene assigned.
- Glycine [cytoplasm] + Sodium [cytoplasm] <=> Glycine [chloroplast] + Sodium [chloroplast]. Neutral amino acid transporter (gly), chloroplast, no gene assigned.
- Glycine [cytoplasm] + H+ [cytoplasm] <=> Glycine [chloroplast] + H+ [chloroplast]. Amino acid transporter (gly), chloroplast, no gene assigned.
- Geranyl diphosphate [chloroplast] <=> Geranyl diphosphate [cytoplasm]. geranyl pyrophosphate transport, no gene assigned.
- H2O [cytoplasm] <=> H2O [chloroplast]. H2O transport, chloroplast, no gene assigned.
- H2 [cytoplasm] <=> H2 [chloroplast]. hydrogen transport, chloroplast, no gene assigned.
- H+ [cytoplasm] + L-Histidine [cytoplasm] <=> H+ [chloroplast] + L-Histidine [chloroplast]. Amino acid transporter (his-L), chloroplast, no gene assigned.
- H+ [cytoplasm] + L-Isoleucine [cytoplasm] <=> H+ [chloroplast] + L-Isoleucine [chloroplast]. Vacuolar amino acid transporter (ile-L), chloroplast, no gene assigned.
- H+ [cytoplasm] + L-Leucine [cytoplasm] <=> H+ [chloroplast] + L-Leucine [chloroplast]. Vacuolar amino acid transporter (leu-L), chloroplast, no gene assigned.
- linoleic acid (all cis C18:2) n-6 [cytoplasm] <=> linoleic acid (all cis C18:2) n-6 [chloroplast]. linoleic acid transport, chloroplast, no gene assigned.
- L-Glutamate [chloroplast] + L-Malate [cytoplasm] => L-Glutamate [cytoplasm] + L-Malate [chloroplast]. malate/glutamate antiport, no gene assigned.
- Magnesium [cytoplasm] <=> Magnesium [chloroplast]. Divalent cation (Mg2+) transport system, chloroplast, no gene assigned.
- NADH [cytoplasm] <=> NADH [chloroplast]. nadh transport, chloroplast, no gene assigned.
- NAD+ [cytoplasm] => NAD+ [chloroplast]. nad transport, chloroplast, no gene assigned.
- O2 [cytoplasm] <=> O2 [chloroplast]. O2 transport (diffusion), chloroplast, no gene assigned.
- Protoheme [chloroplast] <=> Protoheme [cytoplasm]. protoheme transport (chloroplast), no gene assigned.
- Palmitoyl-CoA (n-C16:0CoA) [cytoplasm] <=> Palmitoyl-CoA (n-C16:0CoA) [chloroplast]. palmitoyl-CoA transport (chloroplast), no gene assigned.
- Propionate (n-C3:0) [cytoplasm] <=> Propionate (n-C3:0) [chloroplast]. propanoate transport, chloroplast, no gene assigned.
- Propanoyl-CoA [cytoplasm] <=> Propanoyl-CoA [chloroplast]. propanoyl-CoA transport, chloroplast, no gene assigned.
- Prephenate [cytoplasm] <=> Prephenate [chloroplast]. prephenate transport, chloroplast, no gene assigned.
- H+ [chloroplast] + Diphosphate [chloroplast] => Diphosphate [cytoplasm]. PPI chloroplast transport, no gene assigned.
- alpha-D-Ribose 5-phosphate [cytoplasm] <=> alpha-D-Ribose 5-phosphate [chloroplast]. Ribose 5-phosphate exchange, chloroplast, no gene assigned.
- Sodium [cytoplasm] + L-Serine [cytoplasm] <=> Sodium [chloroplast] + L-Serine [chloroplast]. Neutral amino acid transporter (ser-L), chloroplast, no gene assigned.
- H+ [cytoplasm] + L-Serine [cytoplasm] <=> H+ [chloroplast] + L-Serine [chloroplast]. Amino acid transporter (ser-L), chloroplast, no gene assigned.
- HSO3 [cytoplasm] <=> HSO3 [chloroplast]. sulfite tranport, chloroplast, no gene assigned.
- Sulfoquinovosyldiacylglycerol (1-(11Z)-octadecenoyl,2-hexadecanoyl, 18:1(11Z)/16:0) [chloroplast] <=> Sulfoquinovosyldiacylglycerol (1-(11Z)-octadecenoyl,2-hexadecanoyl, 18:1(11Z)/16:0) [cytoplasm]. sulfolipid transport (18:1(11Z)/16:0), no gene assigned.
- Sulfoquinovosyldiacylglycerol (1-(9Z)-octadecenoyl,2-hexadecanoyl, 18:1(9Z)/16:0) [chloroplast] <=> Sulfoquinovosyldiacylglycerol (1-(9Z)-octadecenoyl,2-hexadecanoyl, 18:1(9Z)/16:0) [cytoplasm]. sulfolipid transport (18:1(9Z)/16:0), no gene assigned.
- Sodium [cytoplasm] + L-Threonine [cytoplasm] <=> Sodium [chloroplast] + L-Threonine [chloroplast]. Neutral amino acid transporter (thr-L), chloroplast, no gene assigned.
- H+ [cytoplasm] + L-Threonine [cytoplasm] <=> H+ [chloroplast] + L-Threonine [chloroplast]. Amino acid transporter (thr-L), chloroplast, no gene assigned.
- H+ [cytoplasm] + L-Tryptophan [cytoplasm] <=> H+ [chloroplast] + L-Tryptophan [chloroplast]. Tryptophan permease, chloroplast, no gene assigned.
- H+ [cytoplasm] + L-Tyrosine [cytoplasm] <=> H+ [chloroplast] + L-Tyrosine [chloroplast]. Tyrosine permease, chloroplast, no gene assigned.
- UDP [chloroplast] + UDP-glucose [cytoplasm] <=> UDP [cytoplasm] + UDP-glucose [chloroplast]. UDP-glucose antiporter, chloroplast, no gene assigned.
- UDP [cytoplasm] <=> H+ [chloroplast] + UDP [chloroplast]. UDP transport viafacilitated diffusion, chloroplast, no gene assigned.
- H+ [cytoplasm] + L-Valine [cytoplasm] <=> H+ [chloroplast] + L-Valine [chloroplast]. Amino acid transporter (val-L), chloroplast, no gene assigned.
- UDP-galactose [cytoplasm] + UMP [chloroplast] <=> UDP-galactose [chloroplast] + UMP [cytoplasm]. UDP-galactose:UMP antiporter, chloroplast, no gene assigned.
- UMP [cytoplasm] <=> H+ [chloroplast] + UMP [chloroplast]. UMP transport viafacilitated diffusion, chloroplast, no gene assigned.